# Cardiolipin Biosynthesis CL(10:0/14:1(9Z)/20:0/20:0) (SMP0003870, PW004668)

Organism: Saccharomyces cerevisiae
Category: Metabolite Pathway / Metabolic

## Summary
The biosynthesis of cardiolipin (CL) begins in the endoplasmic reticulum. Glycerone phosphate interacts with an NADPH resulting in the release of NADP and glycerol 3-phosphate. Glycerol 3-phosphate reacts with glycerol-3-phosphate O-acyltransferase resulting in the release of 1-acyl-sn-glycerol 3-phosphate (lysophosphatidic acid or LysoPA). The resulting compound reacts with an acyl-CoA via lysophosphatidate acyltransferase, resulting in the release of a phosphatidic acid (PA or 1,2-diacyl-sn-glycerol 3-phosphate). Phosphatidic acid is transported to the mitochondrial outer membrane. Once in, it gets transported into the mitochondrial inner membrane. The phosphatidic acid reacts with cytidine triphosphate through a phosphatidate cytidyltransferase resulting in the release of a CDP-diacylglycerol (CDP-DG). The resulting compound reacts with a glycerol 3-phosphate through a CDP-diacylglycerol-glycerol-3-phosphate 3-phosphatidyltransferase resulting in the release of cytidine monophosphate and phosphatidylglycerophosphate (PGP). PGP reacts with phosphatidylglycerophosphatase GEP4 resulting in the release of phosphatidylglycerol (PG). PG reacts with a CDP-DG through a cardiolipin synthase resulting in the release of CL and cytidine monophosphate. Cardiolipin remodelling begins with the removal of an acyl chain to form 1-monolysocardiolipin (1-MLCL) via the lipase Cld1p. This is followed by the enzyme Taz1p transferring an acyl chain from a phospholipid (e.g. phosphatidylcholine) to reform cardiolipin.

## Steps
1. Hydrogen Ion + Glycerone phosphate + NADPH => NADP + Glycerol 3-phosphate
2. (2E)-Hexadecenoyl-CoA + Glycerol 3-phosphate => Coenzyme A + 1-palmitoylglycerol 3-phosphate; catalysed by Glycerol-3-phosphate O-acyltransferase (GPT2, SCT1)
3. Palmityl-CoA + 1-palmitoylglycerol 3-phosphate => Coenzyme A + PA(10:0/14:1(9Z)); catalysed by oleoyl-CoA: lysophosphatidate acyltransferase (LOA1, ALE1, TGL4, SLC1, TGL5)
4. Transport: PA(10:0/14:1(9Z)) [Endoplasmic Reticulum] => PA(10:0/14:1(9Z)) [Mitochondrial Outer Membrane]; transporter: ERMES COMPLEX (MMM1, MDM12, MDM10, MDM34)
5. Transport: PA(10:0/14:1(9Z)) [Mitochondrial Outer Membrane] => PA(10:0/14:1(9Z)) [Inner Membrane]; transporter: Ups1/Mdm35p heterodimer (UPS1, MDM35)
6. Cytidine triphosphate + PA(10:0/14:1(9Z)) + Hydrogen Ion => CDP-DG(10:0/14:1(9Z)) + Pyrophosphate; catalysed by Phosphatidate cytidylyltransferase (CDS1, TAM41); EC 2.7.7.41
7. CDP-DG(10:0/14:1(9Z)) + Glycerol 3-phosphate => Cytidine monophosphate + PGP(16:0/16:0) + Hydrogen Ion; catalysed by CDP-diacylglycerol--glycerol-3-phosphate 3-phosphatidyltransferase (PGS1); EC 2.7.8.5
8. Water + PGP(16:0/16:0) => PG(16:0/16:0) + Phosphate; catalysed by Phosphatidylglycerophosphatase GEP4, mitochondrial (GEP4); EC 3.1.3.27
9. PG(16:0/16:0) + CDP-DG(20:0/20:0) => Cytidine monophosphate + Hydrogen Ion + CL(10:0/14:1(9Z)/20:0/20:0); catalysed by Cardiolipin synthase (CMP-forming) (CRD1); EC 2.7.8.41
10. CL(10:0/14:1(9Z)/20:0/20:0) => CL(10:0/14:1(9Z)/20:0/20:0) (the change is not specified)
11. CL(10:0/14:1(9Z)/20:0/20:0) => 1-MLCL(0:0/10:0/14:1(9Z)/20:0); catalysed by lipase Cldp1 (CENPK1137D_3078)
12. 1-MLCL(0:0/10:0/14:1(9Z)/20:0) => 2-MLCL(10:0/14:1(9Z)/20:0/0:0)
13. 2-MLCL(10:0/14:1(9Z)/20:0/0:0) => 2-MLCL(10:0/14:1(9Z)/20:0/0:0) (the change is not specified)
14. 2-MLCL(10:0/14:1(9Z)/20:0/0:0) => CL(10:0/14:1(9Z)/20:0/20:0); catalysed by transacylase Taz1p (CENPK1137D_1833)

## Proteins
Glycerol-3-phosphate O-acyltransferase 2 (GPT2, P36148); Glycerol-3-phosphate O-acyltransferase 1 (SCT1, P32784); acyl-CoA:lyso-phospholipid acyltransferase (ALE1, Q08548); Probable 1-acyl-sn-glycerol-3-phosphate acyltransferase (SLC1, P33333); Lipase 4 (TGL4, P36165); Lysophosphatidic acid:oleoyl-CoA acyltransferase 1 (LOA1, Q06508); Lipase 5 (TGL5, Q12043); CDP-diacylglycerol--glycerol-3-phosphate 3-phosphatidyltransferase (PGS1, P25578); Phosphatidate cytidylyltransferase, mitochondrial (TAM41, P53230); Phosphatidylglycerophosphatase GEP4, mitochondrial (GEP4, P38812); Protein UPS1, mitochondrial (UPS1, Q05776); Mitochondrial distribution and morphology protein 34 (MDM34, P53083); Phosphatidate cytidylyltransferase (CDS1, P38221); Mitochondrial distribution and morphology protein 35 (MDM35, O60200); Maintenance of mitochondrial morphology protein 1 (MMM1, P41800); Mitochondrial distribution and morphology protein 10 (MDM10, P18409); Mitochondrial distribution and morphology protein 12 (MDM12, Q92328); Cardiolipin synthase (CMP-forming) (CRD1, Q07560); lipase Cldp1 (CENPK1137D_3078, N1P9W4); transacylase Taz1p (CENPK1137D_1833, N1NWI7)

## Metabolites
(2E)-Hexadecenoyl-CoA; 1-MLCL(0:0/10:0/14:1(9Z)/20:0); 1-palmitoylglycerol 3-phosphate; 2-MLCL(10:0/14:1(9Z)/20:0/0:0); CDP-DG(10:0/14:1(9Z)); CDP-DG(20:0/20:0); CL(10:0/14:1(9Z)/20:0/20:0); Coenzyme A; Cytidine monophosphate; Cytidine triphosphate; Glycerol 3-phosphate; Glycerone phosphate; Hydrogen Ion; NADP; NADPH; PA(10:0/14:1(9Z)); PG(16:0/16:0); PGP(16:0/16:0); Palmityl-CoA; Phosphate; Pyrophosphate; Water

## References
PMID 8196651, PMID 7961476, PMID 15210723, PMID 7476212, PMID 8789261, PMID 9169874, PMID 11544256, PMID 8196765, PMID 24374639, PMID 7608137, PMID 1332308, PMID 8972579, PMID 8203164